Cysteine Metabolism in an organism or community that the file does not name
Subsystem of CP043320 (sDiegoMart/coralme), a genome-scale metabolic model of an organism or community that the file does not name. It holds 10 reactions and 13 genes.
The model file names no subsystems; reactions are grouped by the subsystem or pathway that their identifiers have in BiGG, VMH, KEGG or MetaCyc, so a group may be only a fragment of its pathway.

reaction | equation | compartment | EC | gene rule | PMID
Adenylyl-sulfate kinase | ATP + Adenosine 5'-phosphosulfate -> ADP + H+ + 3'-Phosphoadenylyl sulfate | cytosol | 2.7.1.25, 2.7.7.4 | G_PA14_57720 and G_PA14_57710 | -
Phosphoadenylyl-sulfate reductase (thioredoxin) | 3'-Phosphoadenylyl sulfate + Reduced thioredoxin -> 2 H+ + Adenosine 3',5'-bisphosphate + Sulfite + Oxidized thioredoxin | cytosol | 1.8.4.8 | (G_PA14_41840 and G_PA14_11340) or (G_PA14_41840 and G_PA14_69200) | -
3',5'-bisphosphate nucleotidase | H2O + Adenosine 3',5'-bisphosphate -> Phosphate + AMP | cytosol | 3.1.3.7, 3.1.3.97 | G_PA14_68370 | -
Sulfite reductase (NADPH2) | 5 H+ + 3 NADPH + Sulfite -> 3 H2O + 3 NADP+ + Hydrogen sulfide | cytosol | 1.8.1.2 | G_PA14_40770 or G_PA14_40770 | -
Cysteine synthase | O-Acetyl-L-serine + Hydrogen sulfide -> H+ + L-Cysteine + Acetate | cytosol | 2.5.1.47, 2.5.1.65 | G_PA14_29110 or G_PA14_52210 | -
Phosphoadenylyl-sulfate reductase (glutaredoxin) | 3'-Phosphoadenylyl sulfate + Glutaredoxin (reduced) -> 2 H+ + Adenosine 3',5'-bisphosphate + Sulfite + Glutaredoxin (oxidized) | cytosol | 1.8.4.8 | G_PA14_41840 and G_PA14_67740 | -
Alanyl aminopeptidase (cys-gly) | H2O + Cys-Gly -> L-Cysteine + Glycine | cytosol | 3.4.11.1, 3.4.11.2, 3.4.11.23, 3.4.13.-, 3.4.13.18 | G_PA14_24270 or G_PA14_14470 | -
Serine O-acetyltransferase | Acetyl-CoA + L-Serine <-> CoA + O-Acetyl-L-serine | cytosol | 2.3.1.30 | G_PA14_14700 | -
O-acetyl-L-serine sulfhydrylase | O-Acetyl-L-serine + Thiosulfate -> Acetate + S-Sulfo-L-cysteine | cytosol | 2.5.1.47 | G_PA14_52210 | -
S-sulfo-L-cysteine sulfite lyase | S-Sulfo-L-cysteine + 2 Reduced glutathione -> H+ + Sulfite + L-Cysteine + Oxidized glutathione | cytosol | - | - | -